Lipopolysaccharide Biosynthesis / Recycling in Streptococcus mutans UA159
Subsystem of EMBL GEMs Streptococcus mutans UA159, a genome-scale metabolic model of Streptococcus mutans UA159. It holds 35 reactions and 4 genes.
The model file names no subsystems; reactions are grouped by the subsystem or pathway that their identifiers have in BiGG, VMH, KEGG or MetaCyc, so a group may be only a fragment of its pathway.

1. 3-deoxy -D-manno-octulosonic -acid 8-phosphate synthase (KDOPS), EC 2.5.1.55
   D-Arabinose 5-phosphate + H2O + Phosphoenolpyruvate -> 3-Deoxy-D-manno-octulosonate 8-phosphate + Phosphate  (cytosol)

2. 3-deoxy-manno-octulosonate-8-phosphatase (KDOPP), EC 3.1.3.45
   H2O + 3-Deoxy-D-manno-octulosonate 8-phosphate -> 3-Deoxy-D-manno-2-octulosonate + Phosphate  (cytosol)

3. Galactosyltransferase LPS O antigen biosynthesis (OGLT)
   Undecaprenyl phosphate + UDPgalactose -> UMP + Undecaprenyl-diphosphate-galactose  (cytosol)

4. Rhamnosyl transferase LPS O antigen biosynthesis (ORLT)
   DTDP-L-rhamnose + Undecaprenyl-diphosphate-galactose -> DTDP + H+ + Undecaprenyl-diphosphate-galactose-rhamnose  (cytosol)

5. Mannosyl transferase LPS O antigen biosynthesis (OMLT)
   GDP-D-mannose + Undecaprenyl-diphosphate-galactose-rhamnose -> GDP + H+ + Undecaprenyl-diphosphate-galactose-rhamnose-mannose  (cytosol)

6. Abequosyl transferase LPS O antigen biosynthesis (OALT)
   Undecaprenyl-diphosphate-galactose-rhamnose-mannose + CDP-abequose -> CDP + H+ + Undecaprenyl diphosphate galactose-rhamnose-mannose-abequose  (cytosol)

7. Sedoheptulose 7-phosphate isomerase (S7PI), EC 5.3.1.28
   Sedoheptulose 7-phosphate -> D-Glycero-D-manno-heptose 7-phosphate  (cytosol)

8. D-glycero-D-manno-heptose 7-phosphate kinase (GMHEPK)
   ATP + D-Glycero-D-manno-heptose 7-phosphate -> ADP + D-Glycero-D-manno-heptose 1,7-bisphosphate + H+  (cytosol)
   Genes: NP_722359.1

9. D-glycero-D-manno-heptose 1,7-bisphosphate phosphatase (GMHEPPA)
   D-Glycero-D-manno-heptose 1,7-bisphosphate + H2O -> D-Glycero-D-manno-heptose 1-phosphate + Phosphate  (cytosol)
   Genes: NP_721074.1

10. D-glycero-D-manno-hepose 1-phosphate adenyltransferase (GMHEPAT), EC 2.7.7.70
   ATP + D-Glycero-D-manno-heptose 1-phosphate + H+ -> ADP-D-glycero-D-manno-heptose + Diphosphate  (cytosol)
   Genes: NP_722359.1

11. ADP-D-glycero-D-manno-heptose epimerase (AGMHE), EC 5.1.3.20
   ADP-D-glycero-D-manno-heptose -> ADP-L-glycero-D-manno-heptose  (cytosol)

12. Heptosyltransferase I (LPS core synthesis) (HEPT1), EC 2.4
   ADP-L-glycero-D-manno-heptose + KDO(2)-lipid (A) -> ADP + H+ + Heptosyl-kdo2-lipidA  (cytosol)

13. Heptosyltransferase II (LPS core synthesis) (HEPT2), EC 2
   ADP-L-glycero-D-manno-heptose + Heptosyl-kdo2-lipidA -> ADP + H+ + Heptosyl-heptosyl-kdo2-lipidA  (cytosol)

14. LPS heptose kinase I (LPS core synthesis) (HEPK1)
   ATP + Heptosyl-heptosyl-kdo2-lipidA -> ADP + H+ + Phospho-heptosyl-heptosyl-kdo2-lipidA  (cytosol)

15. Heptosyltransferase III (LPS core synthesis) (HEPT3)
   ADP-L-glycero-D-manno-heptose + Phospho-heptosyl-heptosyl-kdo2-lipidA -> ADP + H+ + Heptosyl-phospho-heptosyl-heptosyl-kdo2-lipidA  (cytosol)

16. LPS heptose kinase II (LPS core synthesis) (HEPK2)
   ATP + Heptosyl-phospho-heptosyl-heptosyl-kdo2-lipidA -> ADP + H+ + Phospho-heptosyl-phospho-heptosyl-heptosyl-kdo2-lipidA  (cytosol)

17. 3-deoxy-D-manno-octulosonic acid transferase III (LPS core biosynthesis) (MOAT3C)
   CMP-3-deoxy-D-manno-octulosonate + Phospho-heptosyl-phospho-heptosyl-heptosyl-kdo2-lipidA -> CMP + H+ + Kdo-phospho-heptosyl-phospho-heptosyl-heptosyl-kdo2-lipidA  (cytosol)

18. Rhamnosyltransferase I (LPS core biosynthesis) (RHAT1)
   DTDP-L-rhamnose + Kdo-phospho-heptosyl-phospho-heptosyl-heptosyl-kdo2-lipidA -> DTDP + H+ + Inner core oligosaccharide lipid A (E coli)  (cytosol)

19. Glucosyltransferase I (LPS core synthesis) (GLCTR1)
   Inner core oligosaccharide lipid A (E coli) + UDPglucose -> Glucosyl-inner core oligosaccharide lipid A + H+ + UDP  (cytosol)

20. Galactosyltransferase I (LPS core synthesis) (GALT1)
   Glucosyl-inner core oligosaccharide lipid A + UDPglucose -> Galactosyl-glucosyl-inner core oligosaccharide lipid A + H+ + UDP  (cytosol)

21. Glucosyltransferase II (LPS core synthesis) (GLCTR2)
   Galactosyl-glucosyl-inner core oligosaccharide lipid A + UDPglucose -> Glucosyl-galactosyl-glucosyl-inner core oligosaccharide lipid A + H+ + UDP  (cytosol)

22. Glucosyltransferase III (LPS core synthesis) (GLCTR3)
   Glucosyl-galactosyl-glucosyl-inner core oligosaccharide lipid A + UDPglucose -> Glucosyl-glucosyl-galactosyl-glucosyl-inner core oligosaccharide lipid A + H+ + UDP  (cytosol)
   Genes: NP_721432.1

23. Heptosyltransferase IV (LPS core synthesis) (HEPT4), EC 2.4.1.56
   ADP-L-glycero-D-manno-heptose + Glucosyl-glucosyl-galactosyl-glucosyl-inner core oligosaccharide lipid A -> ADP + Core oligosaccharide lipid A + H+  (cytosol)

24. Core oligosaccharide lipid A transport via ABC system (periplasm) (COLIPAabcpp)
   ATP [cytosol] + Core oligosaccharide lipid A [cytosol] + H2O [cytosol] -> ADP [cytosol] + H+ [cytosol] + Phosphate [cytosol] + Core oligosaccharide lipid A [periplasm]
   Genes: NP_721311.1

25. Core oligosaccharide lipid A transport via vector (periplasm to extracellular) (COLIPAtex)
   Core oligosaccharide lipid A [periplasm] -> Core oligosaccharide lipid A [extracellular space]

26. UDP-N-acetylglucosamine acyltransferase (UAGAAT), EC 2.3.1.129
   (R)-3-Hydroxytetradecanoyl-[acyl-carrier protein] + UDP-N-acetyl-D-glucosamine <-> Acyl carrier protein + UDP-3-O-(3-hydroxytetradecanoyl)-N-acetylglucosamine  (cytosol)

27. UDP-3-O-acetylglucosamine deacetylase (UHGADA), EC 3.5.1.108
   H2O + UDP-3-O-(3-hydroxytetradecanoyl)-N-acetylglucosamine -> Acetate + UDP-3-O-(3-hydroxytetradecanoyl)-D-glucosamine  (cytosol)

28. UDP-3-O-(3-hydroxymyristoyl)glucosamine acyltransferase (U23GAAT), EC 2.3.1.191
   (R)-3-Hydroxytetradecanoyl-[acyl-carrier protein] + UDP-3-O-(3-hydroxytetradecanoyl)-D-glucosamine -> Acyl carrier protein + H+ + UDP-2,3-bis(3-hydroxytetradecanoyl)glucosamine  (cytosol)

29. Lipid A disaccaride synthase (LPADSS), EC 2.4.1.182
   2,3-Bis(3-hydroxytetradecanoyl)-beta-D-glucosaminyl 1-phosphate + UDP-2,3-bis(3-hydroxytetradecanoyl)glucosamine -> H+ + Lipid A Disaccharide + UDP  (cytosol)

30. Tetraacyldisaccharide 4'kinase (TDSK), EC 2.7.1.130
   ATP + Lipid A Disaccharide -> ADP + H+ + 2,3,2'3'-Tetrakis(beta-hydroxymyristoyl)-D-glucosaminyl-1,6-beta-D-glucosamine 1,4'-bisphosphate  (cytosol)

31. 3-deoxy-D-manno-octulosonic acid transferase (MOAT), EC 2.4.99.12
   CMP-3-deoxy-D-manno-octulosonate + 2,3,2'3'-Tetrakis(beta-hydroxymyristoyl)-D-glucosaminyl-1,6-beta-D-glucosamine 1,4'-bisphosphate -> CMP + H+ + KDO-lipid IV(A)  (cytosol)

32. 3-deoxy-D-manno-octulosonic acid transferase (MOAT2), EC 2.4.99.13
   CMP-3-deoxy-D-manno-octulosonate + KDO-lipid IV(A) -> CMP + H+ + KDO(2)-lipid IV(A)  (cytosol)

33. Endotoxin Synthesis (lauroyl transferase) (EDTXS1), EC 2.3.1.241
   Dodecanoyl-ACP (n-C12:0ACP) + KDO(2)-lipid IV(A) -> Acyl carrier protein + KDO(2)-lipid IV(A) with laurate  (cytosol)

34. Endotoxin Synthesis (myristoyl transferase) (EDTXS2), EC 2.3.1.243
   KDO(2)-lipid IV(A) with laurate + Myristoyl-ACP (n-C14:0ACP) -> Acyl carrier protein + KDO(2)-lipid (A)  (cytosol)

35. UDP-sugar hydrolase (USHD), EC 3.6.1.54
   H2O + UDP-2,3-bis(3-hydroxytetradecanoyl)glucosamine -> 2 H+ + 2,3-Bis(3-hydroxytetradecanoyl)-beta-D-glucosaminyl 1-phosphate + UMP  (cytosol)

Genes: NP_721311.1, NP_721432.1, NP_722359.1, NP_721074.1